Pathway: Vitamin B6 metabolism - Lactococcus lactis subsp. lactis Il1403
KEGG pathway lla00750
Organism: Lactococcus lactis subsp. lactis Il1403 (Prokaryotes > Bacteria > Bacilli > Lactococcus)
Projected from a reference pathway through KEGG orthologs, so not all of it need apply to this organism.
Class: Metabolism > Metabolism of cofactors and vitamins

Reactions
- 2-Oxo-3-hydroxy-4-phosphobutanoate <=> O-Phospho-4-hydroxy-L-threonine. O-Phospho-4-hydroxy-L-threonine + 2-Oxoglutarate <=> 2-Oxo-3-hydroxy-4-phosphobutanoate + L-Glutamate (R05085, EC 2.6.1.52). Catalysed by phosphoserine aminotransferase: serC (L0083).
- O-Phospho-4-hydroxy-L-threonine => 4-Hydroxy-L-threonine. O-Phospho-4-hydroxy-L-threonine + H2O <=> 4-Hydroxy-L-threonine + Orthophosphate (R05086, EC 4.2.3.1). Catalysed by threonine synthase: thrC (L0092).
- Pyridoxal => Pyridoxal phosphate. ATP + Pyridoxal <=> ADP + Pyridoxal phosphate (R00174, EC 2.7.1.35). Catalysed by pyridoxine kinase: thiD2 (L0202).
- Pyridoxine => Pyridoxine phosphate. ATP + Pyridoxine <=> ADP + Pyridoxine phosphate (R01909, EC 2.7.1.35). Catalysed by pyridoxine kinase: thiD2.
- Pyridoxamine => Pyridoxamine phosphate. ATP + Pyridoxamine <=> ADP + Pyridoxamine phosphate (R02493, EC 2.7.1.35). Catalysed by pyridoxine kinase: thiD2.
